Pathway: Biosynthesis of amino acids - Glutamicibacter creatinolyticus
KEGG pathway gcr01230
Organism: Glutamicibacter creatinolyticus (Prokaryotes > Bacteria > Actinomycetota > Glutamicibacter)
Derived from the reference map by orthology, which does not show that the pathway is active here.
Class: Pathway map

This map presents a modular architecture of the biosynthesis pathways of twenty amino acids, which may be viewed as consisting of the core part and its extensions. The core part is the KEGG module for conversion of three-carbon compounds from glyceraldehyde-3P to pyruvate, together with the pathways around serine and glycine. This KEGG module is the most conserved one in the KEGG MODULE database and is found in almost all the completely sequenced genomes. The extensions are the pathways containing the reaction modules RM001, RM033, RM032, and RM002 for biosynthesis of branched-chain amino acids (left) and basic amino acids (bottom), and the pathways for biosynthesis of histidine and aromatic amino acids (top right). It is interesting to note that the so-called essential amino acids that cannot be synthesized in human and other organisms generally appear in these extensions. Furthermore, the bottom extension of basic amino acids appears to be most divergent containing multiple pathways for lysine biosynthesis and multiple gene sets for arginine biosynthesis.

Valine/isoleucine biosynthesis, pyruvate => valine / 2-oxobutanoate => isoleucine (module M00019, complete in this genome):
1. Pyruvate => (S)-2-Acetolactate. (S)-2-Acetolactate + CO2 <=> 2 Pyruvate (R00226, EC 2.2.1.6). Catalysed by acetolactate synthase I/II/III large subunit: ilvG_1 (GcLGCM259_0489), GcLGCM259_1159, GcLGCM259_2655; acetolactate synthase I/III small subunit: GcLGCM259_1160.
2. (S)-2-Acetolactate <=> 3-Hydroxy-3-methyl-2-oxobutanoic acid (R05071, EC 1.1.1.86). Catalysed by ketol-acid reductoisomerase: ilvC (GcLGCM259_1161).
3. 3-Hydroxy-3-methyl-2-oxobutanoic acid => (R)-2,3-Dihydroxy-3-methylbutanoate. (R)-2,3-Dihydroxy-3-methylbutanoate + NADP+ <=> 3-Hydroxy-3-methyl-2-oxobutanoic acid + NADPH + H+ (R04440, EC 1.1.1.86). Catalysed by ketol-acid reductoisomerase: ilvC.
- Alternative to steps 2-3: (S)-2-Acetolactate => (R)-2,3-Dihydroxy-3-methylbutanoate. (R)-2,3-Dihydroxy-3-methylbutanoate + NADP+ <=> (S)-2-Acetolactate + NADPH + H+ (R04439, EC 1.1.1.86). Catalysed by ketol-acid reductoisomerase: ilvC.
4. (R)-2,3-Dihydroxy-3-methylbutanoate => 3-Methyl-2-oxobutanoic acid. (R)-2,3-Dihydroxy-3-methylbutanoate <=> 3-Methyl-2-oxobutanoic acid + H2O (R04441, EC 4.2.1.9). Catalysed by dihydroxy-acid dehydratase: ilvD (GcLGCM259_1158).
5. 3-Methyl-2-oxobutanoic acid <=> L-Valine. L-Valine + 2-Oxoglutarate <=> 3-Methyl-2-oxobutanoic acid + L-Glutamate (R01214, EC 2.6.1.42). Catalysed by branched-chain amino acid aminotransferase: GcLGCM259_1203.
6. New starting compound: 2-Oxobutanoate => (S)-2-Aceto-2-hydroxybutanoate. Pyruvate + 2-Oxobutanoate <=> (S)-2-Aceto-2-hydroxybutanoate + CO2 (R08648, EC 2.2.1.6). Catalysed by acetolactate synthase I/II/III large subunit: ilvG_1, GcLGCM259_1159, GcLGCM259_2655; acetolactate synthase I/III small subunit: GcLGCM259_1160.
7. (S)-2-Aceto-2-hydroxybutanoate <=> (R)-3-Hydroxy-3-methyl-2-oxopentanoate (R05069, EC 1.1.1.86). Catalysed by ketol-acid reductoisomerase: ilvC.
8. (R)-3-Hydroxy-3-methyl-2-oxopentanoate => (R)-2,3-Dihydroxy-3-methylpentanoate. (R)-2,3-Dihydroxy-3-methylpentanoate + NADP+ <=> (R)-3-Hydroxy-3-methyl-2-oxopentanoate + NADPH + H+ (R05068, EC 1.1.1.86). Catalysed by ketol-acid reductoisomerase: ilvC.
9. (R)-2,3-Dihydroxy-3-methylpentanoate => (S)-3-Methyl-2-oxopentanoic acid. (R)-2,3-Dihydroxy-3-methylpentanoate <=> (S)-3-Methyl-2-oxopentanoic acid + H2O (R05070, EC 4.2.1.9). Catalysed by dihydroxy-acid dehydratase: ilvD.
10. (S)-3-Methyl-2-oxopentanoic acid <=> L-Isoleucine. L-Isoleucine + 2-Oxoglutarate <=> (S)-3-Methyl-2-oxopentanoic acid + L-Glutamate (R02199, EC 2.6.1.42). Catalysed by branched-chain amino acid aminotransferase: GcLGCM259_1203.

Lysine biosynthesis, succinyl-DAP pathway, aspartate => lysine (module M00016, complete in this genome):
1. L-Aspartate => 4-Phospho-L-aspartate. ATP + L-Aspartate <=> ADP + 4-Phospho-L-aspartate (R00480, EC 2.7.2.4). Catalysed by aspartate kinase: ask (GcLGCM259_0267).
2. 4-Phospho-L-aspartate => L-Aspartate 4-semialdehyde. L-Aspartate 4-semialdehyde + Orthophosphate + NADP+ <=> 4-Phospho-L-aspartate + NADPH + H+ (R02291, EC 1.2.1.11). Catalysed by aspartate-semialdehyde dehydrogenase: asd (GcLGCM259_2124).
3. L-Aspartate 4-semialdehyde => (2S,4S)-4-Hydroxy-2,3,4,5-tetrahydrodipicolinate. L-Aspartate 4-semialdehyde + Pyruvate <=> (2S,4S)-4-Hydroxy-2,3,4,5-tetrahydrodipicolinate + H2O (R10147, EC 4.3.3.7). Catalysed by 4-hydroxy-tetrahydrodipicolinate synthase: dapA (GcLGCM259_0877), GcLGCM259_2854.
4. (2S,4S)-4-Hydroxy-2,3,4,5-tetrahydrodipicolinate => 2,3,4,5-Tetrahydrodipicolinate. 2,3,4,5-Tetrahydrodipicolinate + NAD+ + H2O <=> (2S,4S)-4-Hydroxy-2,3,4,5-tetrahydrodipicolinate + NADH + H+ (R04198, EC 1.17.1.8). Catalysed by 4-hydroxy-tetrahydrodipicolinate reductase: dapB (GcLGCM259_0874). Alternatively: 2,3,4,5-Tetrahydrodipicolinate + NADP+ + H2O <=> (2S,4S)-4-Hydroxy-2,3,4,5-tetrahydrodipicolinate + NADPH + H+ (R04199, EC 1.17.1.8). Catalysed by 4-hydroxy-tetrahydrodipicolinate reductase: dapB.
5. 2,3,4,5-Tetrahydrodipicolinate => N-Succinyl-2-L-amino-6-oxoheptanedioate. Succinyl-CoA + 2,3,4,5-Tetrahydrodipicolinate + H2O <=> CoA + N-Succinyl-2-L-amino-6-oxoheptanedioate (R04365, EC 2.3.1.117). Catalysed by 2,3,4,5-tetrahydropyridine-2,6-dicarboxylate N-succinyltransferase: dapD (GcLGCM259_1945).
6. N-Succinyl-2-L-amino-6-oxoheptanedioate => N-Succinyl-LL-2,6-diaminoheptanedioate. N-Succinyl-LL-2,6-diaminoheptanedioate + 2-Oxoglutarate <=> N-Succinyl-2-L-amino-6-oxoheptanedioate + L-Glutamate (R04475, EC 2.6.1.17). Catalysed by acetylornithine/N-succinyldiaminopimelate aminotransferase: argD (GcLGCM259_0929); N-succinyldiaminopimelate aminotransferase: GcLGCM259_1229.
7. N-Succinyl-LL-2,6-diaminoheptanedioate => LL-2,6-Diaminoheptanedioate. N-Succinyl-LL-2,6-diaminoheptanedioate + H2O <=> Succinate + LL-2,6-Diaminoheptanedioate (R02734, EC 3.5.1.18). Catalysed by succinyl-diaminopimelate desuccinylase: GcLGCM259_1944.
8. LL-2,6-Diaminoheptanedioate <=> meso-2,6-Diaminoheptanedioate (R02735, EC 5.1.1.7). Catalysed by diaminopimelate epimerase: dapF (GcLGCM259_0889).
9. meso-2,6-Diaminoheptanedioate => L-Lysine. meso-2,6-Diaminoheptanedioate <=> L-Lysine + CO2 (R00451, EC 4.1.1.20). Catalysed by diaminopimelate decarboxylase: lysA (GcLGCM259_1032).

Methionine biosynthesis, aspartate => homoserine => methionine (module M00017, complete in this genome):
1. L-Aspartate => 4-Phospho-L-aspartate. Reaction R00480 (ask), as in step 1 of module M00016.
2. 4-Phospho-L-aspartate => L-Aspartate 4-semialdehyde. Reaction R02291 (asd), as in step 2 of module M00016.
3. L-Aspartate 4-semialdehyde => L-Homoserine. L-Homoserine + NAD+ <=> L-Aspartate 4-semialdehyde + NADH + H+ (R01773, EC 1.1.1.3). Catalysed by homoserine dehydrogenase: hom (GcLGCM259_1033). Alternatively: L-Homoserine + NADP+ <=> L-Aspartate 4-semialdehyde + NADPH + H+ (R01775, EC 1.1.1.3). Catalysed by homoserine dehydrogenase: hom.
4. L-Homoserine => O-Succinyl-L-homoserine. Succinyl-CoA + L-Homoserine <=> CoA + O-Succinyl-L-homoserine (R01777, EC 2.3.1.46). Catalysed by homoserine O-acetyltransferase/O-succinyltransferase: metXA (GcLGCM259_0716).
5. O-Succinyl-L-homoserine => L-Cystathionine. O-Succinyl-L-homoserine + L-Cysteine <=> L-Cystathionine + Succinate (R03260, EC 2.5.1.48). Catalysed by cystathionine gamma-synthase: GcLGCM259_0412, metB (GcLGCM259_0543), GcLGCM259_2138.
6. From the product of step 3: L-Homoserine => O-Phospho-L-homoserine. ATP + L-Homoserine <=> ADP + O-Phospho-L-homoserine (R01771, EC 2.7.1.39). Catalysed by homoserine kinase: thrB (GcLGCM259_1035).
7. O-Phospho-L-homoserine => L-Cystathionine. Reaction R13363. No gene is listed for this step.
8. L-Cystathionine => L-Homocysteine. L-Cystathionine + H2O <=> L-Homocysteine + Ammonia + Pyruvate (R01286, EC 4.4.1.13). Catalysed by cysteine-S-conjugate beta-lyase: GcLGCM259_0638.
9. L-Homocysteine => L-Methionine. 5-Methyltetrahydropteroyltri-L-glutamate + L-Homocysteine <=> Tetrahydropteroyltri-L-glutamate + L-Methionine (R04405, EC 2.1.1.14). Catalysed by 5-methyltetrahydropteroyltriglutamate--homocysteine methyltransferase: metE (GcLGCM259_0541).

Histidine biosynthesis, PRPP => histidine (module M00026, complete in this genome):
1. 5-Phospho-alpha-D-ribose 1-diphosphate => 1-(5-Phospho-D-ribosyl)-ATP. 1-(5-Phospho-D-ribosyl)-ATP + Diphosphate <=> ATP + 5-Phospho-alpha-D-ribose 1-diphosphate (R01071, EC 2.4.2.17). Catalysed by ATP phosphoribosyltransferase: hisG (GcLGCM259_1732).
2. 1-(5-Phospho-D-ribosyl)-ATP => Phosphoribosyl-AMP. 1-(5-Phospho-D-ribosyl)-ATP + H2O <=> Phosphoribosyl-AMP + Diphosphate (R04035, EC 3.6.1.31). Catalysed by phosphoribosyl-ATP pyrophosphohydrolase: hisE (GcLGCM259_1733).
3. Phosphoribosyl-AMP => 5-(5-Phospho-D-ribosylaminoformimino)-1-(5-phosphoribosyl)-imidazole-4-carboxamide. Phosphoribosyl-AMP + H2O <=> 5-(5-Phospho-D-ribosylaminoformimino)-1-(5-phosphoribosyl)-imidazole-4-carboxamide (R04037, EC 3.5.4.19). Catalysed by phosphoribosyl-AMP cyclohydrolase: GcLGCM259_1727.
4. 5-(5-Phospho-D-ribosylaminoformimino)-1-(5-phosphoribosyl)-imidazole-4-carboxamide <=> N-(5'-Phospho-D-1'-ribulosylformimino)-5-amino-1-(5''-phospho-D-ribosyl)-4-imidazolecarboxamide (R04640, EC 5.3.1.16). Catalysed by phosphoribosyl isomerase A: hisA (GcLGCM259_0901).
5. N-(5'-Phospho-D-1'-ribulosylformimino)-5-amino-1-(5''-phospho-D-ribosyl)-4-imidazolecarboxamide => D-erythro-1-(Imidazol-4-yl)glycerol 3-phosphate. N-(5'-Phospho-D-1'-ribulosylformimino)-5-amino-1-(5''-phospho-D-ribosyl)-4-imidazolecarboxamide + L-Glutamine <=> D-erythro-1-(Imidazol-4-yl)glycerol 3-phosphate + 1-(5'-Phosphoribosyl)-5-amino-4-imidazolecarboxamide + L-Glutamate (R04558, EC 4.3.2.10). Catalysed by imidazole glycerol-phosphate synthase subunit HisF: hisF (GcLGCM259_1731); imidazole glycerol-phosphate synthase subunit HisH: hisH (GcLGCM259_0899).
6. D-erythro-1-(Imidazol-4-yl)glycerol 3-phosphate => 3-(Imidazol-4-yl)-2-oxopropyl phosphate. D-erythro-1-(Imidazol-4-yl)glycerol 3-phosphate <=> 3-(Imidazol-4-yl)-2-oxopropyl phosphate + H2O (R03457, EC 4.2.1.19). Catalysed by imidazoleglycerol-phosphate dehydratase: hisB (GcLGCM259_0898).
7. 3-(Imidazol-4-yl)-2-oxopropyl phosphate => L-Histidinol phosphate. L-Histidinol phosphate + 2-Oxoglutarate <=> 3-(Imidazol-4-yl)-2-oxopropyl phosphate + L-Glutamate (R03243, EC 2.6.1.9). Catalysed by histidinol-phosphate aminotransferase: hisC_1 (GcLGCM259_0897), hisC (GcLGCM259_1567), GcLGCM259_2521.
8. L-Histidinol phosphate => L-Histidinol. L-Histidinol phosphate + H2O <=> L-Histidinol + Orthophosphate (R03013, EC 3.1.3.15). Catalysed by histidinol-phosphatase: hisN (GcLGCM259_1009).
9. L-Histidinol => L-Histidinal. L-Histidinol + NAD+ <=> L-Histidinal + NADH + H+ (R03012, EC 1.1.1.23). Catalysed by histidinol dehydrogenase: hisD (GcLGCM259_1832).
10. L-Histidinal => L-Histidine. L-Histidinal + H2O + NAD+ <=> L-Histidine + NADH + H+ (R01163, EC 1.1.1.23). Catalysed by histidinol dehydrogenase: hisD.

Ornithine biosynthesis, glutamate => ornithine (module M00028, complete in this genome):
1. L-Glutamate => N-Acetyl-L-glutamate. Acetyl-CoA + L-Glutamate <=> CoA + N-Acetyl-L-glutamate (R00259, EC 2.3.1.1). Catalysed by amino-acid N-acetyltransferase: argA (GcLGCM259_0102); glutamate N-acetyltransferase / amino-acid N-acetyltransferase: argJ (GcLGCM259_0927).
2. N-Acetyl-L-glutamate => N-Acetyl-L-glutamate 5-phosphate. ATP + N-Acetyl-L-glutamate <=> ADP + N-Acetyl-L-glutamate 5-phosphate (R02649, EC 2.7.2.8). Catalysed by acetylglutamate kinase: argB (GcLGCM259_0928).
3. N-Acetyl-L-glutamate 5-phosphate => N-Acetyl-L-glutamate 5-semialdehyde. N-Acetyl-L-glutamate 5-semialdehyde + Orthophosphate + NADP+ <=> N-Acetyl-L-glutamate 5-phosphate + NADPH + H+ (R03443, EC 1.2.1.38). Catalysed by N-acetyl-gamma-glutamyl-phosphate reductase: argC (GcLGCM259_0926).
4. N-Acetyl-L-glutamate 5-semialdehyde => N-Acetylornithine. N-Acetylornithine + 2-Oxoglutarate <=> N-Acetyl-L-glutamate 5-semialdehyde + L-Glutamate (R02283, EC 2.6.1.11). Catalysed by acetylornithine/N-succinyldiaminopimelate aminotransferase: argD.
5. N-Acetylornithine => L-Ornithine. N-Acetylornithine + H2O <=> Acetate + L-Ornithine (R00669, EC 3.5.1.16). Catalysed by acetylornithine deacetylase: GcLGCM259_1325. Alternatively: N-Acetylornithine + L-Glutamate <=> L-Ornithine + N-Acetyl-L-glutamate (R02282, EC 2.3.1.35). Catalysed by glutamate N-acetyltransferase / amino-acid N-acetyltransferase: argJ.

Glycolysis, core module involving three-carbon compounds (module M00002, complete in this genome):
1. Glycerone phosphate <=> D-Glyceraldehyde 3-phosphate. D-Glyceraldehyde 3-phosphate <=> Glycerone phosphate (R01015, EC 5.3.1.1). Catalysed by triosephosphate isomerase (TIM): tpiA (GcLGCM259_1678).
2. D-Glyceraldehyde 3-phosphate <=> 3-Phospho-D-glyceroyl phosphate. D-Glyceraldehyde 3-phosphate + Orthophosphate + NAD+ <=> 3-Phospho-D-glyceroyl phosphate + NADH + H+ (R01061, EC 1.2.1.12). Catalysed by glyceraldehyde 3-phosphate dehydrogenase (phosphorylating): GcLGCM259_1348, gap2 (GcLGCM259_1680).
3. 3-Phospho-D-glyceroyl phosphate <=> 3-Phospho-D-glycerate. ATP + 3-Phospho-D-glycerate <=> ADP + 3-Phospho-D-glyceroyl phosphate (R01512, EC 2.7.2.3). Catalysed by phosphoglycerate kinase: pgk (GcLGCM259_1679).
4. 3-Phospho-D-glycerate <=> 2-Phospho-D-glycerate. 2-Phospho-D-glycerate <=> 3-Phospho-D-glycerate (R01518, EC 5.4.2.11). Catalysed by 2,3-bisphosphoglycerate-dependent phosphoglycerate mutase: gpmA_2 (GcLGCM259_0414).
5. 2-Phospho-D-glycerate <=> Phosphoenolpyruvate. 2-Phospho-D-glycerate <=> Phosphoenolpyruvate + H2O (R00658, EC 4.2.1.11). Catalysed by enolase 1/2/3: eno (GcLGCM259_0581).
6. Phosphoenolpyruvate => Pyruvate. ATP + Pyruvate <=> ADP + Phosphoenolpyruvate (R00200, EC 2.7.1.40). Catalysed by pyruvate kinase: pyk (GcLGCM259_1717).

Pentose phosphate pathway, non-oxidative phase, fructose-6P => ribose-5P (module M00007, complete in this genome):
1. D-Fructose 6-phosphate + D-Glyceraldehyde 3-phosphate <=> D-Erythrose 4-phosphate + D-Xylulose 5-phosphate (R01067, EC 2.2.1.1). Catalysed by transketolase: tkt (GcLGCM259_1667).
2. D-Erythrose 4-phosphate + D-Fructose 6-phosphate <=> Sedoheptulose 7-phosphate + D-Glyceraldehyde 3-phosphate. Sedoheptulose 7-phosphate + D-Glyceraldehyde 3-phosphate <=> D-Erythrose 4-phosphate + D-Fructose 6-phosphate (R08575, EC 2.2.1.2). Catalysed by transaldolase: tal (GcLGCM259_1668).
3. Sedoheptulose 7-phosphate + D-Glyceraldehyde 3-phosphate <=> D-Ribose 5-phosphate + D-Xylulose 5-phosphate (R01641, EC 2.2.1.1). Catalysed by transketolase: tkt.
4. D-Xylulose 5-phosphate <=> D-Ribulose 5-phosphate. D-Ribulose 5-phosphate <=> D-Xylulose 5-phosphate (R01529, EC 5.1.3.1). Catalysed by ribulose-phosphate 3-epimerase: rpe (GcLGCM259_1739).
5. D-Ribulose 5-phosphate <=> D-Ribose 5-phosphate. D-Ribose 5-phosphate <=> D-Ribulose 5-phosphate (R01056, EC 5.3.1.6). Catalysed by ribose 5-phosphate isomerase B: rpiB (GcLGCM259_1633).

Serine biosynthesis, glycerate-3P => serine (module M00020, complete in this genome):
1. 3-Phospho-D-glycerate <=> 3-Phosphonooxypyruvate. 3-Phospho-D-glycerate + NAD+ <=> 3-Phosphonooxypyruvate + NADH + H+ (R01513, EC 1.1.1.95). Catalysed by D-3-phosphoglycerate dehydrogenase / 2-oxoglutarate reductase: GcLGCM259_1189.
2. 3-Phosphonooxypyruvate <=> O-Phospho-L-serine. O-Phospho-L-serine + 2-Oxoglutarate <=> 3-Phosphonooxypyruvate + L-Glutamate (R04173, EC 2.6.1.52). Catalysed by phosphoserine aminotransferase: serC (GcLGCM259_0464).
3. O-Phospho-L-serine => L-Serine. O-Phospho-L-serine + H2O <=> L-Serine + Orthophosphate (R00582, EC 3.1.3.3). Catalysed by phosphoserine phosphatase: serB (GcLGCM259_1379).

Citrate cycle, first carbon oxidation, oxaloacetate => 2-oxoglutarate (module M00010, complete in this genome):
1. Oxaloacetate + Acetyl-CoA => Citrate. Citrate + CoA <=> Acetyl-CoA + H2O + Oxaloacetate (R00351, EC 2.3.3.1, 2.3.3.5). Catalysed by citrate synthase: GcLGCM259_1948; 2-methylcitrate synthase: GcLGCM259_0954.
2. Citrate => Isocitrate. Citrate <=> cis-Aconitate + H2O (R01325, EC 4.2.1.3). Catalysed by aconitate hydratase A / 2-methylisocitrate dehydratase: acnA (GcLGCM259_1774). Then: Isocitrate <=> cis-Aconitate + H2O (R01900, EC 4.2.1.3). Catalysed by aconitate hydratase A / 2-methylisocitrate dehydratase: acnA. Alternatively: Citrate <=> Isocitrate (R01324, EC 4.2.1.3). Catalysed by aconitate hydratase A / 2-methylisocitrate dehydratase: acnA.
3. Isocitrate => 2-Oxoglutarate. Isocitrate + NADP+ <=> Oxalosuccinate + NADPH + H+ (R01899, EC 1.1.1.42). Catalysed by isocitrate dehydrogenase: icd (GcLGCM259_0533). Then: Oxalosuccinate <=> 2-Oxoglutarate + CO2 (R00268, EC 1.1.1.42). Catalysed by isocitrate dehydrogenase: icd. Alternatively: Isocitrate + NADP+ <=> 2-Oxoglutarate + CO2 + NADPH + H+ (R00267, EC 1.1.1.42). Catalysed by isocitrate dehydrogenase: icd.

Proline biosynthesis, glutamate => proline (module M00015, complete in this genome):
1. L-Glutamate => L-Glutamyl 5-phosphate. ATP + L-Glutamate <=> ADP + L-Glutamyl 5-phosphate (R00239, EC 2.7.2.11). Catalysed by glutamate 5-kinase: proB (GcLGCM259_1593).
2. L-Glutamyl 5-phosphate => L-Glutamate 5-semialdehyde. L-Glutamate 5-semialdehyde + Orthophosphate + NADP+ <=> L-Glutamyl 5-phosphate + NADPH + H+ (R03313, EC 1.2.1.41). Catalysed by glutamate-5-semialdehyde dehydrogenase: proA (GcLGCM259_1592).
3. L-Glutamate 5-semialdehyde => (S)-1-Pyrroline-5-carboxylate. L-Glutamate 5-semialdehyde <=> (S)-1-Pyrroline-5-carboxylate + H2O (R03314). Non-enzymatic.
4. (S)-1-Pyrroline-5-carboxylate => L-Proline. L-Proline + NADP+ <=> (S)-1-Pyrroline-5-carboxylate + NADPH + H+ (R01251, EC 1.5.1.2). Catalysed by pyrroline-5-carboxylate reductase: proC (GcLGCM259_2217).

Arginine biosynthesis, ornithine => arginine (module M00844, complete in this genome):
1. Carbamoyl phosphate + L-Ornithine => L-Citrulline. Carbamoyl phosphate + L-Ornithine <=> Orthophosphate + L-Citrulline (R01398, EC 2.1.3.3). Catalysed by ornithine carbamoyltransferase: argF (GcLGCM259_0930).
2. L-Citrulline + L-Aspartate => N-(L-Arginino)succinate. ATP + L-Citrulline + L-Aspartate <=> AMP + Diphosphate + N-(L-Arginino)succinate (R01954, EC 6.3.4.5). Catalysed by argininosuccinate synthase: argG (GcLGCM259_1765).
3. N-(L-Arginino)succinate => L-Arginine + Fumarate. N-(L-Arginino)succinate <=> Fumarate + L-Arginine (R01086, EC 4.3.2.1). Catalysed by argininosuccinate lyase: argH (GcLGCM259_0934).

Cysteine biosynthesis, serine => cysteine (module M00021, complete in this genome):
1. L-Serine => O-Acetyl-L-serine. L-Serine + Acetyl-CoA <=> O-Acetyl-L-serine + CoA (R00586, EC 2.3.1.30). Catalysed by serine O-acetyltransferase: cysE (GcLGCM259_1341).
2. O-Acetyl-L-serine + Hydrogen sulfide => L-Cysteine. O-Acetyl-L-serine + Hydrogen sulfide <=> L-Cysteine + Acetate (R00897, EC 2.5.1.47). Catalysed by cysteine synthase: GcLGCM259_1342, GcLGCM259_1559.

Shikimate pathway, phosphoenolpyruvate + erythrose-4P => chorismate (module M00022, partly present):
1. Phosphoenolpyruvate + D-Erythrose 4-phosphate => 2-Dehydro-3-deoxy-D-arabino-heptonate 7-phosphate. Phosphoenolpyruvate + D-Erythrose 4-phosphate + H2O <=> 2-Dehydro-3-deoxy-D-arabino-heptonate 7-phosphate + Orthophosphate (R01826, EC 2.5.1.54). Catalysed by 3-deoxy-7-phosphoheptulonate synthase: GcLGCM259_0984.
2. 2-Dehydro-3-deoxy-D-arabino-heptonate 7-phosphate => 3-Dehydroquinate. 2-Dehydro-3-deoxy-D-arabino-heptonate 7-phosphate <=> 3-Dehydroquinate + Orthophosphate (R03083, EC 4.2.3.4). Catalysed by 3-dehydroquinate synthase: aroB (GcLGCM259_1491).
3. 3-Dehydroquinate => 3-Dehydroshikimate. 3-Dehydroquinate <=> 3-Dehydroshikimate + H2O (R03084, EC 4.2.1.10). Catalysed by 3-dehydroquinate dehydratase II: GcLGCM259_2238.
4. 3-Dehydroshikimate => Shikimate. Reaction R02413. No gene is listed for this step.
5. Shikimate => Shikimate 3-phosphate. ATP + Shikimate <=> ADP + Shikimate 3-phosphate (R02412, EC 2.7.1.71). Catalysed by shikimate kinase: aroK (GcLGCM259_1492).
6. Shikimate 3-phosphate => 5-O-(1-Carboxyvinyl)-3-phosphoshikimate. Phosphoenolpyruvate + Shikimate 3-phosphate <=> Orthophosphate + 5-O-(1-Carboxyvinyl)-3-phosphoshikimate (R03460, EC 2.5.1.19). Catalysed by 3-phosphoshikimate 1-carboxyvinyltransferase: aroA (GcLGCM259_1011).
7. 5-O-(1-Carboxyvinyl)-3-phosphoshikimate => Chorismate. 5-O-(1-Carboxyvinyl)-3-phosphoshikimate <=> Chorismate + Orthophosphate (R01714, EC 4.2.3.5). Catalysed by chorismate synthase: aroC (GcLGCM259_1493).

Tryptophan biosynthesis, chorismate => tryptophan (module M00023, partly present):
1. Chorismate => Anthranilate. Chorismate + Ammonia <=> Anthranilate + Pyruvate + H2O (R00985, EC 4.1.3.27). Catalysed by anthranilate synthase component I: trpE (GcLGCM259_1726). Alternatively: Chorismate + L-Glutamine <=> Anthranilate + Pyruvate + L-Glutamate (R00986, EC 4.1.3.27). Catalysed by anthranilate synthase component I: trpE.
2. Anthranilate => N-(5-Phospho-D-ribosyl)anthranilate. N-(5-Phospho-D-ribosyl)anthranilate + Diphosphate <=> Anthranilate + 5-Phospho-alpha-D-ribose 1-diphosphate (R01073, EC 2.4.2.18). Catalysed by anthranilate phosphoribosyltransferase: trpD (GcLGCM259_1433).
3. N-(5-Phospho-D-ribosyl)anthranilate <=> 1-(2-Carboxyphenylamino)-1-deoxy-D-ribulose 5-phosphate (R03509, EC 5.3.1.24). Catalysed by phosphoribosylanthranilate isomerase: trpF (GcLGCM259_2729); phosphoribosyl isomerase A: hisA.
4. 1-(2-Carboxyphenylamino)-1-deoxy-D-ribulose 5-phosphate => Indoleglycerol phosphate. 1-(2-Carboxyphenylamino)-1-deoxy-D-ribulose 5-phosphate <=> Indoleglycerol phosphate + CO2 + H2O (R03508, EC 4.1.1.48). Catalysed by indole-3-glycerol phosphate synthase: trpC (GcLGCM259_1723).
5. Indoleglycerol phosphate => L-Tryptophan. L-Serine + Indoleglycerol phosphate <=> L-Tryptophan + D-Glyceraldehyde 3-phosphate + H2O (R02722, EC 4.2.1.20). Catalysed by tryptophan synthase alpha chain: trpA (GcLGCM259_1721); tryptophan synthase beta chain: trpB (GcLGCM259_1722).

Phenylalanine biosynthesis, chorismate => phenylpyruvate => phenylalanine (module M00024, partly present):
1. Chorismate <=> Prephenate (R01715, EC 5.4.99.5). Catalysed by chorismate mutase: GcLGCM259_1873.
2. Prephenate => Phenylpyruvate. Prephenate <=> Phenylpyruvate + H2O + CO2 (R01373, EC 4.2.1.51, 4.2.1.91). Catalysed by cyclohexadienyl dehydratase: pheC (GcLGCM259_1262); prephenate dehydratase: pheA (GcLGCM259_0061).
3. Phenylpyruvate => L-Phenylalanine. L-Phenylalanine + 2-Oxoglutarate <=> Phenylpyruvate + L-Glutamate (R00694, EC 2.6.1.1, 2.6.1.9). Catalysed by aspartate aminotransferase: GcLGCM259_2104; histidinol-phosphate aminotransferase: hisC_1, hisC, GcLGCM259_2521.

Tyrosine biosynthesis, chorismate => HPP => tyrosine (module M00025, partly present):
1. Chorismate => Prephenate. Reaction R01715 (GcLGCM259_1873), as in step 1 of module M00024.
2. Prephenate => 3-(4-Hydroxyphenyl)pyruvate. Prephenate + NAD+ <=> 3-(4-Hydroxyphenyl)pyruvate + CO2 + NADH + H+ (R01728, EC 1.3.1.12). Catalysed by prephenate dehydrogenase: GcLGCM259_0966.
3. 3-(4-Hydroxyphenyl)pyruvate => L-Tyrosine. L-Tyrosine + 2-Oxoglutarate <=> 3-(4-Hydroxyphenyl)pyruvate + L-Glutamate (R00734, EC 2.6.1.1, 2.6.1.9). Catalysed by aspartate aminotransferase: GcLGCM259_2104; histidinol-phosphate aminotransferase: hisC_1, hisC, GcLGCM259_2521.

Isoleucine biosynthesis, pyruvate => 2-oxobutanoate (module M00535, partly present):
1. Pyruvate => (R)-2-Methylmalate. Reaction R07399. No gene is listed for this step.
2. (R)-2-Methylmalate => 2-Methylmaleate. (R)-2-Methylmalate <=> 2-Methylmaleate + H2O (R03896, EC 4.2.1.35). Catalysed by 3-isopropylmalate/(R)-2-methylmalate dehydratase large subunit: leuC (GcLGCM259_1217); 3-isopropylmalate/(R)-2-methylmalate dehydratase small subunit: leuD (GcLGCM259_1218).
3. 2-Methylmaleate => D-erythro-3-Methylmalate. 2-Methylmaleate + H2O <=> D-erythro-3-Methylmalate (R03898, EC 4.2.1.35). Catalysed by 3-isopropylmalate/(R)-2-methylmalate dehydratase large subunit: leuC; 3-isopropylmalate/(R)-2-methylmalate dehydratase small subunit: leuD.
4. D-erythro-3-Methylmalate => 2-Oxobutanoate. 2-Oxobutanoate + CO2 + NADH + H+ <=> D-erythro-3-Methylmalate + NAD+ (R00994, EC 1.1.1.85). Catalysed by 3-isopropylmalate dehydrogenase: leuB (GcLGCM259_1202).

Formaldehyde assimilation, ribulose monophosphate pathway (module M00345, partly present):
1. D-Ribulose 5-phosphate + Formaldehyde <=> D-arabino-Hex-3-ulose 6-phosphate. Reaction R05338. No gene is listed for this step.
2. D-arabino-Hex-3-ulose 6-phosphate <=> D-Fructose 6-phosphate. Reaction R05339. No gene is listed for this step.
3. D-Fructose 6-phosphate <=> D-Fructose 1,6-bisphosphate. ATP + D-Fructose 6-phosphate <=> ADP + D-Fructose 1,6-bisphosphate (R00756, EC 2.7.1.11). Catalysed by ATP-dependent phosphofructokinase / diphosphate-dependent phosphofructokinase: GcLGCM259_2110.
4. D-Fructose 1,6-bisphosphate <=> D-Glyceraldehyde 3-phosphate. D-Fructose 1,6-bisphosphate <=> Glycerone phosphate + D-Glyceraldehyde 3-phosphate (R01068, EC 4.1.2.13). Catalysed by fructose-bisphosphate aldolase, class II: fba (GcLGCM259_0183), GcLGCM259_0707.

Further reactions:
- N-Acetyl-L-citrulline => L-Citrulline. N-Acetyl-L-citrulline + H2O <=> Acetate + L-Citrulline (R09107, EC 3.5.1.16). Catalysed by acetylornithine deacetylase: GcLGCM259_1325.
- L-2-Amino-6-oxoheptanedioate => meso-2,6-Diaminoheptanedioate. meso-2,6-Diaminoheptanedioate + NADP+ + H2O <=> L-2-Amino-6-oxoheptanedioate + Ammonia + NADPH + H+ (R02755, EC 1.4.1.16). Catalysed by diaminopimelate dehydrogenase: GcLGCM259_2435.
- L-Threonine => 2-Oxobutanoate. L-Threonine <=> 2-Oxobutanoate + Ammonia (R00996, EC 4.3.1.19). Catalysed by threonine dehydratase: GcLGCM259_0593.
- L-Methionine => S-Adenosyl-L-methionine. Orthophosphate + Diphosphate + S-Adenosyl-L-methionine <=> ATP + L-Methionine + H2O (R00177, EC 2.5.1.6). Catalysed by S-adenosylmethionine synthetase: metK (GcLGCM259_1476).
- S-Adenosyl-L-homocysteine => S-Ribosyl-L-homocysteine. S-Adenosyl-L-homocysteine + H2O <=> S-Ribosyl-L-homocysteine + Adenine (R00194, EC 3.2.2.9). Catalysed by adenosylhomocysteine nucleosidase: GcLGCM259_0869.
- O-Phospho-L-homoserine => L-Threonine. O-Phospho-L-homoserine + H2O <=> L-Threonine + Orthophosphate (R01466, EC 4.2.3.1). Catalysed by threonine synthase: GcLGCM259_1034.
- L-Arogenate => L-Phenylalanine. L-Arogenate <=> L-Phenylalanine + H2O + CO2 (R00691, EC 4.2.1.51, 4.2.1.91). Catalysed by cyclohexadienyl dehydratase: pheC; prephenate dehydratase: pheA.
- L-Serine + L-Homocysteine => L-Cystathionine. L-Serine + L-Homocysteine <=> L-Cystathionine + H2O (R01290, EC 4.2.1.22). Catalysed by cystathionine beta-synthase: cbs (GcLGCM259_2139).
- D-Ribose 5-phosphate => 5-Phospho-alpha-D-ribose 1-diphosphate. ATP + D-Ribose 5-phosphate <=> AMP + 5-Phospho-alpha-D-ribose 1-diphosphate (R01049, EC 2.7.6.1). Catalysed by ribose-phosphate pyrophosphokinase: prs (GcLGCM259_0644).
- Pyruvate => Oxaloacetate. ATP + Pyruvate + HCO3- <=> ADP + Orthophosphate + Oxaloacetate (R00344, EC 6.4.1.1). Catalysed by pyruvate carboxylase: GcLGCM259_0979.
- 3-Methyl-2-oxobutanoic acid => alpha-Isopropylmalate. alpha-Isopropylmalate + CoA <=> Acetyl-CoA + 3-Methyl-2-oxobutanoic acid + H2O (R01213, EC 2.3.3.13). Catalysed by 2-isopropylmalate synthase: GcLGCM259_1450.
- alpha-Isopropylmalate => (2R,3S)-3-Isopropylmalate. (2R,3S)-3-Isopropylmalate <=> alpha-Isopropylmalate (R10170, EC 4.2.1.33). Catalysed by 3-isopropylmalate/(R)-2-methylmalate dehydratase large subunit: leuC; 3-isopropylmalate/(R)-2-methylmalate dehydratase small subunit: leuD.
- (2R,3S)-3-Isopropylmalate => 4-Methyl-2-oxopentanoate. (2R,3S)-3-Isopropylmalate + NAD+ <=> 4-Methyl-2-oxopentanoate + CO2 + NADH + H+ (R10052, EC 1.1.1.85). Catalysed by 3-isopropylmalate dehydrogenase: leuB.
- L-Aspartate <=> Oxaloacetate. L-Aspartate + 2-Oxoglutarate <=> Oxaloacetate + L-Glutamate (R00355, EC 2.6.1.1). Catalysed by aspartate aminotransferase: GcLGCM259_2104.
- L-Glutamate => L-Glutamine. ATP + L-Glutamate + Ammonia <=> ADP + Orthophosphate + L-Glutamine (R00253, EC 6.3.1.2). Catalysed by glutamine synthetase: glnA_1 (GcLGCM259_1823), GcLGCM259_1826.
- L-Glutamine => L-Glutamate. 2 L-Glutamate + NADP+ <=> L-Glutamine + 2-Oxoglutarate + NADPH + H+ (R00114, EC 1.4.1.13). Catalysed by glutamate synthase (NADPH) large chain: GcLGCM259_1719; glutamate synthase (NADPH) small chain: gltB_1 (GcLGCM259_1718).
- L-Threonine <=> Glycine. L-Threonine <=> Glycine + Acetaldehyde (R00751, EC 4.1.2.48). Catalysed by threonine aldolase: GcLGCM259_1758.
- Glycine <=> L-Serine. 5,10-Methylenetetrahydrofolate + Glycine + H2O <=> Tetrahydrofolate + L-Serine (R00945, EC 2.1.2.1). Catalysed by glycine hydroxymethyltransferase: GcLGCM259_2770, GcLGCM259_2917.
- L-Serine => Pyruvate. L-Serine <=> Pyruvate + Ammonia (R00220, EC 4.3.1.17, 4.3.1.19). Catalysed by L-serine dehydratase: sdaA_1 (GcLGCM259_2336), GcLGCM259_2765; threonine dehydratase: GcLGCM259_0593.
- 2-Oxoglutarate <=> L-Glutamate. L-Alanine + 2-Oxoglutarate <=> Pyruvate + L-Glutamate (R00258, EC 2.6.1.2). Catalysed by alanine-synthesizing transaminase: GcLGCM259_2003.
- (S)-1-Pyrroline-5-carboxylate => L-Proline. L-Proline + NAD+ <=> (S)-1-Pyrroline-5-carboxylate + NADH + H+ (R01248, EC 1.5.1.2). Catalysed by pyrroline-5-carboxylate reductase: proC.
- O-Phospho-L-serine => L-Cysteine. O-Phospho-L-serine + Hydrogen sulfide <=> L-Cysteine + Orthophosphate (R07274, EC 2.5.1.47). Catalysed by cysteine synthase: GcLGCM259_1342, GcLGCM259_1559.
- L-Histidinol => L-Histidine. L-Histidinol + 2 NAD+ + H2O <=> L-Histidine + 2 NADH + 2 H+ (R01158, EC 1.1.1.23). Catalysed by histidinol dehydrogenase: hisD.
- L-Leucine <=> 4-Methyl-2-oxopentanoate. L-Leucine + 2-Oxoglutarate <=> 4-Methyl-2-oxopentanoate + L-Glutamate (R01090, EC 2.6.1.42). Catalysed by branched-chain amino acid aminotransferase: GcLGCM259_1203.

Modules complete in this genome:
- Lysine biosynthesis, DAP dehydrogenase pathway, aspartate => lysine (M00526)
- Valine/isoleucine biosynthesis, pyruvate => valine / 2-oxobutanoate => isoleucine (M00019)
- Serine biosynthesis, glycerate-3P => serine (M00020)
- Cysteine biosynthesis, serine => cysteine (M00021)
- Histidine biosynthesis, PRPP => histidine (M00026)
- Ornithine biosynthesis, glutamate => ornithine (M00028)
- Citrate cycle, first carbon oxidation, oxaloacetate => 2-oxoglutarate (M00010)
- Glycolysis, core module involving three-carbon compounds (M00002)
- PRPP biosynthesis, ribose-5P => PRPP (M00005)
- Pentose phosphate pathway, non-oxidative phase, fructose-6P => ribose-5P (M00007)
- Proline biosynthesis, glutamate => proline (M00015)
- Lysine biosynthesis, succinyl-DAP pathway, aspartate => lysine (M00016)
- Methionine biosynthesis, aspartate => homoserine => methionine (M00017)
- Threonine biosynthesis, aspartate => homoserine => threonine (M00018)
- Isoleucine biosynthesis, threonine => 2-oxobutanoate => isoleucine (M00570)
- Leucine biosynthesis, 2-oxoisovalerate => 2-oxoisocaproate (M00432)
- Arginine biosynthesis, ornithine => arginine (M00844)
